Pyruvate metabolism in Escherichia coli O157 str NCCP15738
Subsystem of AGORA2 Escherichia coli O157 str NCCP15738, a genome-scale metabolic model of Escherichia coli O157 str NCCP15738, version 2.01. It holds 24 reactions and 34 genes.

1. acetaldehyde dehydrogenase (acetylating), EC 1.2.1.10
   Acetaldehyde + CoA + NAD+ ⇌ Acetyl-CoA + H+ + NADH  (cytosol)
   Genes: D834_RS0102695 or D834_RS0103705

2. Acetyl-CoA:carbon-dioxide ligase (ADP-forming), EC 6.4.1.2
   Acetyl-CoA + Carboxybiotin-carboxyl-carrier protein → Holocarboxylase (biotin covalent bound to Lys residue of apoC) + Malonyl-CoA  (cytosol)
   Genes: D834_RS0101545 and D834_RS0105565

3. Pyruvate-flavodoxin oxidoreductase (EC 1.2.7.-), EC 1.2.7.1
   Acetyl-CoA + CO2 + Reduced ferredoxin ⇌ CoA + Oxidized ferredoxin + H+ + Pyruvate  (cytosol)
   Genes: D834_RS0102135

4. D-Lactate Dehydrogenase, EC 1.1.1.28
   D-lactate + NAD+ ⇌ H+ + NADH + Pyruvate  (cytosol)
   Genes: D834_RS0102120 or D834_RS0100635

5. pyruvate formate lyase, EC 2.3.1.54
   CoA + Pyruvate → Acetyl-CoA + Formate  (cytosol)
   Genes: (D834_RS0109375 or D834_RS0112395 or D834_RS0110200) or (D834_RS0109380 or D834_RS0112400 or D834_RS0106710)

6. phosphotransacetylase, EC 2.3.1.8
   Acetyl-CoA + phosphate ⇌ Acetyl phosphate + CoA  (cytosol)
   Genes: D834_RS0101450

7. acetate kinase, EC 2.7.2.1
   Acetate + ATP ⇌ Acetyl phosphate + ADP  (cytosol)
   Genes: D834_RS0101445 or D834_RS0110195

8. acylphosphatase (2), EC 3.6.1.7
   Acetyl phosphate + H2O → Acetate + H+ + phosphate  (cytosol)
   Genes: D834_RS0107040

9. Formate-hydrogen lyase, EC 1.2.1.2, 1.12.1.2
   Formate + H+ → CO2 + Hydrogen  (cytosol)

10. pyruvate oxidase, EC 1.2.2.2
   H2O + Pyruvate + Ubiquinone-8 → Acetate + CO2 + Ubiquinol-8  (cytosol)
   Genes: D834_RS0106550

11. 2-Oxogluterate synthase, EC 1.2.4.2, 1.8.1.4, 2.3.1.61
   CO2 + NADH + Succinyl-CoA → 2-Oxoglutarate + CoA + NAD+  (cytosol)
   Genes: D834_RS0108875 or D834_RS0108880

12. alcohol dehydrogenase (glycerol), EC 1.1.1.1
   D-Glyceraldehyde + H+ + NADH ⇌ Glycerol + NAD+  (cytosol)
   Genes: D834_RS0114830 or D834_RS0120315 or D834_RS0102695 or D834_RS0121280

13. Lactaldehyde Dehydrogenase, EC 1.2.1.22
   H2O + (S)-lactaldehyde + NAD+ → 2 H+ + L-lactate + NADH  (cytosol)
   Genes: D834_RS0121275 or D834_RS0101980

14. L-Lactate dehydrogenase, irreversible
   2 Ferricytochrome c + L-lactate → 2 Ferrocytochrome C + 2 H+ + Pyruvate  (cytosol)
   Genes: D834_RS0118285

15. L-Lactate dehydrogenase (ubiquinone), EC 1.1.2.3
   L-lactate + Ubiquinone-8 → Pyruvate + Ubiquinol-8  (cytosol)
   Genes: D834_RS0118285

16. L-Lactate dehydrogenase (menaquinone), EC 1.1.2.3
   L-lactate + Menaquinone 8 → Menaquinol 8 + Pyruvate  (cytosol)
   Genes: D834_RS0118285

17. Malic Enzyme (NADP), EC 1.1.1.40
   L-malate + NADP+ → CO2 + NADPH + Pyruvate  (cytosol)
   Genes: D834_RS0103745

18. phosphoenolpyruvate carboxylase, reversible, EC 4.1.1.31
   H+ + Oxaloacetate + phosphate ⇌ CO2 + H2O + Phosphoenolpyruvate  (cytosol)
   Genes: D834_RS0112420

19. Dihydroxyacetone phosphotransferase, EC 2.7.1.121
   glycerone + Phosphoenolpyruvate → Dihydroxyacetone phosphate + Pyruvate  (cytosol)
   Genes: D834_RS0102915 or D834_RS0102915 or D834_RS0102915 or D834_RS0102910 or D834_RS0102915 or D834_RS0102905

20. Methylglyoxal Synthase, EC 4.2.3.3
   Dihydroxyacetone phosphate → methylglyoxal + phosphate  (cytosol)
   Genes: D834_RS0107015

21. Lactoylglutathione Lyase, EC 4.4.1.5
   Reduced glutathione + methylglyoxal → (R)-S-lactoylglutathionate(1-)  (cytosol)
   Genes: D834_RS0111375

22. Hydroxyacylglutathione Hydrolase, EC 3.1.2.6
   H2O + (R)-S-lactoylglutathionate(1-) → Reduced glutathione + H+ + D-lactate  (cytosol)
   Genes: D834_RS0121115

23. D-Lactate dehydrogenase irreversible, EC 1.1.2.4, 1.1.2.5
   2 Ferricytochrome c + D-lactate → 2 Ferrocytochrome C + 2 H+ + Pyruvate  (cytosol)
   Genes: D834_RS0102120 or D834_RS0100635

24. D-lactate dehydrogenase, EC 1.1.2.4
   D-lactate + Ubiquinone-8 → Pyruvate + Ubiquinol-8  (cytosol)
   Genes: D834_RS0100635 or D834_RS0102120